# Terpenoid backbone biosynthesis - Cyanobacterium sp. DS4
KEGG pathway cyd00900
Organism: Cyanobacterium sp. DS4 (Prokaryotes > Bacteria > Cyanobacteriota > Cyanobacterium)
Genes are placed on KEGG's reference pathway by orthology. The organism may not use every step.
Only part of this genome's gene assignments is listed here.
Class: Metabolism > Metabolism of terpenoids and polyketides

[C5 isoprenoid biosynthesis, non-mevalonate pathway (module M00096, complete in this genome)]
Step 1: D-Glyceraldehyde 3-phosphate + Pyruvate <=> 1-Deoxy-D-xylulose 5-phosphate. Pyruvate + D-Glyceraldehyde 3-phosphate <=> 1-Deoxy-D-xylulose 5-phosphate + CO2 (R05636, EC 2.2.1.7). Catalysed by 1-deoxy-D-xylulose-5-phosphate synthase: dxs (Dongsha4_11640).
Step 2: 1-Deoxy-D-xylulose 5-phosphate => 2-C-Methyl-D-erythritol 4-phosphate. 2-C-Methyl-D-erythritol 4-phosphate + NADP+ <=> 1-Deoxy-D-xylulose 5-phosphate + NADPH + H+ (R05688, EC 1.1.1.267). Catalysed by 1-deoxy-D-xylulose-5-phosphate reductoisomerase: dxr (Dongsha4_06230).
Step 3: 2-C-Methyl-D-erythritol 4-phosphate => 4-(Cytidine 5'-diphospho)-2-C-methyl-D-erythritol. Reaction R05633.
Step 4: 4-(Cytidine 5'-diphospho)-2-C-methyl-D-erythritol => 2-Phospho-4-(cytidine 5'-diphospho)-2-C-methyl-D-erythritol. 4-(Cytidine 5'-diphospho)-2-C-methyl-D-erythritol + ATP <=> 2-Phospho-4-(cytidine 5'-diphospho)-2-C-methyl-D-erythritol + ADP (R05634, EC 2.7.1.148). Catalysed by 4-diphosphocytidyl-2-C-methyl-D-erythritol kinase: ispE (Dongsha4_12680).
Step 5: 2-Phospho-4-(cytidine 5'-diphospho)-2-C-methyl-D-erythritol => 2-C-Methyl-D-erythritol 2,4-cyclodiphosphate. 2-Phospho-4-(cytidine 5'-diphospho)-2-C-methyl-D-erythritol <=> 2-C-Methyl-D-erythritol 2,4-cyclodiphosphate + CMP (R05637, EC 4.6.1.12). Catalysed by 2-C-methyl-D-erythritol 2,4-cyclodiphosphate synthase: ispF (Dongsha4_07560).
Step 6: 2-C-Methyl-D-erythritol 2,4-cyclodiphosphate => 1-Hydroxy-2-methyl-2-butenyl 4-diphosphate. 2-C-Methyl-D-erythritol 2,4-cyclodiphosphate + 2 Reduced ferredoxin <=> 1-Hydroxy-2-methyl-2-butenyl 4-diphosphate + H2O + 2 Oxidized ferredoxin (R08689, EC 1.17.7.1). Catalysed by (E)-4-hydroxy-3-methylbut-2-enyl-diphosphate synthase: ispG (Dongsha4_02080). Alternatively: 1-Hydroxy-2-methyl-2-butenyl 4-diphosphate + H2O + Oxidized flavodoxin <=> 2-C-Methyl-D-erythritol 2,4-cyclodiphosphate + Reduced flavodoxin (R10859, EC 1.17.7.3). Catalysed by (E)-4-hydroxy-3-methylbut-2-enyl-diphosphate synthase: ispG.
Step 7: 1-Hydroxy-2-methyl-2-butenyl 4-diphosphate => Isopentenyl diphosphate. Reaction R05884.
Step 8: Isopentenyl diphosphate <=> Dimethylallyl diphosphate (R01123, EC 5.3.3.2). Catalysed by isopentenyl-diphosphate Delta-isomerase: fni (Dongsha4_09815).

[Further reactions]
  Geranyl diphosphate => all-trans-Nonaprenyl diphosphate. Geranyl diphosphate + 7 Isopentenyl diphosphate <=> all-trans-Nonaprenyl diphosphate + 7 Diphosphate (R09250, EC 2.5.1.84). Catalysed by all-trans-nonaprenyl-diphosphate synthase: sds (Dongsha4_16905).
  Geranylgeranyl diphosphate => Phytyl diphosphate. Geranylgeranyl diphosphate + 3 H+ + 3 NADPH <=> Phytyl diphosphate + 3 NADP+ (R02063, EC 1.3.1.83). Catalysed by geranylgeranyl diphosphate/geranylgeranyl-bacteriochlorophyllide a reductase: chlP (Dongsha4_02130).
  Geranylgeranyl diphosphate => all-trans-Nonaprenyl diphosphate. Geranylgeranyl diphosphate + 5 Isopentenyl diphosphate <=> all-trans-Nonaprenyl diphosphate + 5 Diphosphate (R09251, EC 2.5.1.85). Catalysed by all-trans-nonaprenyl-diphosphate synthase: sds.

[Modules complete in this genome]
  C5 isoprenoid biosynthesis, non-mevalonate pathway (M00096)
